Path2Models BMID000000140601: Reactions with no subsystem (part 1 of 4)
Organism: Thermodesulfobium narugense DSM 14796
511 reactions and 322 genes.

reaction | equation | compartment | EC | gene rule | PMID
Coenzyme B:coenzyme M:methanophenazine oxidoreductase | coenzyme M + Coenzyme B <=> CoM-S-S-CoB(4-) | intracellular | 1.8.98.1 | Thena_1330 or Thena_1331 or Thena_0464 or Thena_1333 | -
MNXR8196_i | methanophenazine + coenzyme M + coenzyme B(3-) <=> CoM-S-S-CoB(4-) + dihydromethanophenazine | intracellular | 1.8.98.1 | MetaCyc_GH4R_477_MONOMER or MetaCyc_GH4R_1378_MONOMER | -
hydrogen:2-(2,3-dihydropentaprenyloxy)phenazine oxidoreductase | methanophenazine + H2 <=> dihydromethanophenazine | intracellular | 1.12.2.-, 1.12.98.3 | MetaCyc_GH4R_481_MONOMER or MetaCyc_GH4R_1377_MONOMER or MetaCyc_GH4R_1559_MONOMER or MetaCyc_GH4R_1650_MONOMER | -
hydrogen:ferredoxin oxidoreductase | 2 H(+) + reduced ferredoxin <=> oxidized ferredoxin + H2 | intracellular | 1.12.7.2, 1.12.99.- | Thena_1327 or Thena_1328 or MetaCyc_GH4R_1560_MONOMER or MetaCyc_GH4R_1568_MONOMER or MetaCyc_GH4R_1569_MONOMER | -
aldehyde:ferredoxin oxidoreductase | 3 H(+) + 2 reduced ferredoxin + fatty acid anion <=> 2 oxidized ferredoxin + H2O + aldehyde | intracellular | 1.2.7.5 | MetaCyc_GH4R_984_MONOMER or MetaCyc_GH4R_1091_MONOMER or MetaCyc_GH4R_1757_MONOMER | -
aldehyde:NADP+ oxidoreductase | H2O + aldehyde + NADP(+) <=> 2 H(+) + NADPH + fatty acid anion | intracellular | 1.2.1.4, 1.2.1.5 | MetaCyc_GH4R_322_MONOMER or MetaCyc_GH4R_908_MONOMER | -
Acyl phosphate phosphohydrolase | H(+) + fatty acid anion + phosphate <=> acyl monophosphate + H2O | intracellular | 3.6.1.7 | MetaCyc_GH4R_1493_MONOMER or MetaCyc_GH4R_1862_MONOMER | -
Acid:CoA ligase (AMP-forming) | diphosphate(3-) + AMP + acyl-CoA <=> CoA + ATP + fatty acid anion | intracellular | 6.2.1.2 | MetaCyc_GH4R_108_MONOMER | -
Carboxylic-ester hydrolase | H(+) + fatty acid anion + a primary alcohol <=> carboxylic ester + H2O | intracellular | 3.1.1.1 | MetaCyc_GH4R_163_MONOMER | -
primary_alcohol:NADP+ oxidoreductase | H(+) + aldehyde + NADPH <=> NADP(+) + a primary alcohol | intracellular | 1.1.1.2, 1.1.1.71 | MetaCyc_GH4R_896_MONOMER or MetaCyc_GH4R_472_MONOMER | -
Glycerophosphodiester glycerophosphohydrolase | H2O + glycerol 1-phosphodiester <=> H(+) + sn-glycerol 3-phosphate(2-) + a primary alcohol | intracellular | 3.1.4.46 | - | -
phosphate-monoester phosphohydrolase | a primary alcohol + phosphate <=> phosphate monoester (0) + H2O | intracellular | 3.1.3.1, 3.1.3.2 | MetaCyc_GH4R_1029_MONOMER or MetaCyc_GH4R_1306_MONOMER | -
MNXR61450_i | [protein]-disulfide + H2O + a primary alcohol <=> alkyl hydroperoxide + 2 peptidyl-cysteine | intracellular | 1.11.1.15 | MetaCyc_GH4R_51_MONOMER or MetaCyc_GH4R_70_MONOMER | -
MNXR63926_i | thioredoxin + alkyl hydroperoxide <=> thioredoxin disulfide + H2O + a primary alcohol | intracellular | 1.11.1.15 | MetaCyc_GH4R_51_MONOMER or MetaCyc_GH4R_70_MONOMER | -
O3-acetyl-L-serine:thiosulfate 2-amino-2-carboxyethyltransferase (reducing, L-cysteine-forming) | H(+) + thioredoxin + trioxidosulfanidosulfate(1-) + O-acetyl-L-serine zwitterion <=> thioredoxin disulfide + acetate + L-cysteine zwitterion + HSO(3)(-) | intracellular | 2.5.1.47, 2.5.1.49, 4.2.99.8 | Thena_1420 | -
O3-Acetyl-L-serine acetate-lyase (adding hydrogen sulfide) | 2 H(+) + acetate + L-selenocysteine zwitterion <=> H(+) + O-acetyl-L-serine zwitterion + hydrogen selenide | intracellular | 2.5.1.47 | MetaCyc_GH4R_1469_MONOMER | -
MNXR62703_i | H(+) + NADPH + glutathioselenol(1-) <=> NADP(+) + glutathione + hydrogen selenide | intracellular | - | - | -
MNXR23659_i | hypoglycin A + glutathione <=> hypoglycin B + L-cysteinylglycine | intracellular | 2.3.2.2 | MetaCyc_GH4R_49_MONOMER | -
MNXR62701_i | H(+) + NADPH + selenodiglutathione(2-) <=> H(+) + NADP(+) + glutathione + glutathioselenol(1-) | intracellular | - | - | -
MNXR62674_i | 3 H(+) + selenous acid + AMP + glutathione disulfide(2-) <=> 2 H(+) + adenosine 5'-phosphoselenate + 2 glutathione | intracellular | 1.8.4.9 | - | -
MNXR23095_i | glutathione + intracellular S0 <=> S-sulfanylglutathionate(1-) | intracellular | - | - | -
MNXR37333_i | 2 H(+) + 2 S-sulfanylglutathionate(1-) <=> bisorganyltrisulfane + hydrogen sulfide | intracellular | - | - | -
MNXR49357_i | an electron-transfer-related quinone + hydrogen sulfide <=> intracellular S0 + an electron-transfer-related quinol | intracellular | 1.8.5.4 | MetaCyc_GH4R_1159_MONOMER | -
MNXR37479_i | intracellular S0 + holo-[acyl-carrier protein] <=> a perthiol + intracellular S0 | intracellular | - | - | -
MNXR37480_i | a DsrEFH complex + a perthiol <=> [DsrEFH complex] persulfide + holo-[acyl-carrier protein] | intracellular | - | - | -
MNXR21810_i | a DsrEFH complex + [DsrC] persulfide <=> [DsrEFH complex] persulfide + a DsrC sulfur carrier protein | intracellular | - | - | -
MNXR21792_i | a DsrC protein with an intramolecular disulfide bond <=> a DsrC sulfur carrier protein | intracellular | - | - | -
MNXR64070_i | a cis,cis-delta11,23-3-oxo-C42:2-[acp] + CO(2) + holo-[acyl-carrier protein] <=> a cis,cis-delta9,21-C40:2-[acp] + a malonyl-[acp] | intracellular | 2.3.1.179 | MetaCyc_GH4R_1480_MONOMER | -
MNXR64081_i | a cis,cis-delta3,21-C40:2-[acp] + a malonyl-[acp] <=> a cis,cis-delta5,23-3-oxo-C42:2-[acp] + CO(2) + holo-[acyl-carrier protein] | intracellular | 2.3.1.179 | MetaCyc_GH4R_1480_MONOMER | -
MNXR64024_i | H(+) + a cis,cis-delta5,23-3-oxo-C42:2-[acp] + NADPH <=> a cis,cis-delta5,23-3-hydroxyC42:2-[acp] + NADP(+) | intracellular | 1.1.1.100 | MetaCyc_GH4R_1483_MONOMER | -
MNXR9994_i | H(+) + 3alpha,12alpha-dihydroxy-7-oxo-5beta-cholanate + NADPH <=> 7-epicholate + NADP(+) | intracellular | 1.1.1.201 | - | -
12beta-hydroxysteroid:NADP+ 12-oxidoreductase | H(+) + 3alpha,7alpha-dihydroxy-12-oxo-5beta-cholanate + NADPH <=> 3alpha,7alpha,12beta-trihydroxy-5beta-cholanate + NADP(+) | intracellular | 1.1.1.238 | - | -
3alpha,7alpha,12alpha-trihydroxy-5beta-cholanate:NADP+ 12-oxidoreductase | H(+) + 3alpha,7alpha-dihydroxy-12-oxo-5beta-cholanate + NADPH <=> cholate + NADP(+) | intracellular | 1.1.1.176 | - | -
MNXR21502_i | H(+) + NADH(2-) + 3-dehydrocholate <=> cholate + NAD(+) | intracellular | 1.1.1.- | - | -
3alpha,7alpha,12alpha-Trihydroxy-5beta-cholanate:NAD+ 7-oxidoreductase | H(+) + NADH(2-) + 3alpha,12alpha-dihydroxy-7-oxo-5beta-cholanate <=> cholate + NAD(+) | intracellular | 1.1.1.159 | MetaCyc_GH4R_1483_MONOMER | -
pyruvate:NAD+ 2-oxidoreductase (CoA-acetylating) | CoA + pyruvate + NAD(+) <=> NADH(2-) + CO(2) + acetyl-CoA(4-) | intracellular | 1.2.1.-, 1.2.1.51, 1.2.4.1, 1.8.1.4, 2.3.1.12 | Thena_0492 or Thena_0493 or Thena_0494 or Thena_0495 or Thena_1146 or MetaCyc_GH4R_1191_MONOMER | -
Acetyl-CoA:carbon-dioxide ligase (ADP-forming) | acetyl-CoA(4-) + Carboxybiotin-carboxyl-carrier protein <=> malonyl-CoA(5-) + Holo-[carboxylase] | intracellular | 6.4.1.2 | Thena_0117 or Thena_0118 or Thena_1354 or Thena_1355 | -
biotin-carboxyl-carrier-protein:carbon-dioxide ligase (ADP-forming) | ATP + bicarbonate + Holo-[carboxylase] <=> Carboxybiotin-carboxyl-carrier protein + ADP + phosphate | intracellular | 6.3.4.14 | Thena_0118 or Thena_0117 or Thena_1354 or Thena_1355 | -
Tetrahydrosarcinapterin + Acetyl-CoA <=> 5-Methyl-H4SPT + CoA + CO | 5,6,7,8-tetrahydrosarcinapterin + acetyl-CoA(4-) <=> 5-methyltetrahydrosarcinapterin(4-) + CoA + carbon monoxide(1+) | intracellular | 2.3.1.- | Thena_0036 | -
MNXR63000_i | H(+) + CoA + H2O + N-acetylglutaminylglutamine <=> acetyl-CoA(4-) + 2 L-glutamine zwitterion | intracellular | - | - | -
MNXR24111_i | CoA + a [pyruvate dehydrogenase E2 protein] N6-S-acetyldihydrolipoyl-L-lysine <=> a [pyruvate dehydrogenase E2 protein] N6-dihydrolipoyl-L-lysine + acetyl-CoA(4-) | intracellular | 2.3.1.12 | - | -
MNXR24110_i | H(+) + NADH(2-) + a [pyruvate dehydrogenase E2 protein] N6-lipoyl-L-lysine <=> a [pyruvate dehydrogenase E2 protein] N6-dihydrolipoyl-L-lysine + NAD(+) | intracellular | 1.8.1.4 | - | -
2-Oxoglutarate dehydrogenase complex | CoA + 2-oxoglutarate + NAD(+) <=> NADH(2-) + CO(2) + succinyl-CoA(5-) | intracellular | 1.2.1.52, 1.2.4.2, 1.8.1.4, 2.3.1.61 | Thena_0343 or Thena_0344 or Thena_0345 or Thena_0346 or Thena_0892 or Thena_0893 or Thena_1089 or Thena_1090 or Thena_1091 or Thena_1092 or Thena_1146 | -
2-oxoglutarate:[dihydrolipoyllysine-residue succinyltransferase]-lipoyllysine 2-oxidoreductase (decarboxylating, acceptor-succinylating) | 2 H(+) + 2-oxoglutarate + Enzyme N6-(lipoyl)lysine <=> CO(2) + [Dihydrolipoyllysine-residue succinyltransferase] S-succinyldihydrolipoyllysine | intracellular | 1.2.4.2 | Thena_0343 or Thena_0344 or Thena_0345 or Thena_0346 or Thena_0892 or Thena_0893 or Thena_1089 or Thena_1090 or Thena_1091 or Thena_1092 or Thena_1146 | -
R09094 | H(+) + formate <=> CO(2) + H2 | intracellular | - | Thena_1042 or Thena_1138 or Thena_1139 or Thena_1140 or Thena_1142 or Thena_1143 or Thena_1145 or Thena_1517 or MetaCyc_GH4R_1102_MONOMER | -
RXN-13158.c | NAD(+) + (2R,3S)-3-isopropylmalate(2-) <=> NADH(2-) + CO(2) + 4-methyl-2-oxopentanoate | intracellular | 1.1.1.85 | Thena_1190 or MetaCyc_GH4R_1236_MONOMER | -
MNXR64090_i | a cis,cis-delta15,33-C52:2-[acp] + a malonyl-[acp] <=> a cis,cis-delta17,35-3-oxo-C54:2-[acp] + CO(2) + holo-[acyl-carrier protein] | intracellular | 2.3.1.179 | MetaCyc_GH4R_1480_MONOMER | -
MNXR64025_i | H(+) + a cis,cis-delta17,35-3-oxo-C54:2-[acp] + NADPH <=> a cis,cis-delta17,35-3-hydroxyC54:2-[acp] + NADP(+) | intracellular | 1.1.1.100 | MetaCyc_GH4R_1483_MONOMER | -
RXN-14050 | 1-pyrroline-3-hydroxy-5-carboxylate + NADP(+) + 2 H2O <=> NADPH + H(+) + 4-hydroxy-L-glutamate: C5H8NO5 | intracellular | - | MetaCyc_GH4R_721_MONOMER | -
RXN-14014 | (4S)-4-hydroxy-2,3,4,5-tetrahydro-(2S)-dipicolinate + NADPH + H(+) <=> (S)-2,3,4,5-tetrahydrodipicolinate(2-) + NADP(+) + H2O | intracellular | - | MetaCyc_GH4R_1535_MONOMER | -
MNXR24381_i | a (1'-hydroxy-3',5'-dioxo-2'-(3''-oxobutanoyl)cyclohexyl)-3,5-dioxohexanethioate-[PKS-acp] + NADPH <=> a (1',5'-dihydroxy-3'-oxo-2'-(3''-oxobutanoyl)cyclohexyl)-3,5-dioxohexanethioate-[PKS-acp] + NADP(+) | intracellular | 1.3.1.- | MetaCyc_GH4R_576_MONOMER | -
MNXR64079_i | H(+) + a cis,cis-delta17,29-3-oxo-C48:2-[acp] + NADPH <=> a cis,cis-delta17,29-3-hydroxyC48:2-[acp] + NADP(+) | intracellular | 1.1.1.100 | MetaCyc_GH4R_1483_MONOMER | -
hydrogen:NADP+ oxidoreductase | H(+) + NADPH <=> NADP(+) + H2 | intracellular | 1.12.1.2, 1.12.1.3 | MetaCyc_GH4R_1075_MONOMER | -
MNXR61916_i | 2 H(+) + ferrocytochrome c3 <=> an oxidized cytochrome c3 + 2 H2 | intracellular | 1.12.2.1 | MetaCyc_GH4R_351_MONOMER | -
hydrogen:(acceptor) oxidoreductase | AH2 <=> an oxidized electron acceptor + H2 | intracellular | 1.12.1.2, 1.12.2.1, 1.12.99.6 | MetaCyc_GH4R_352_MONOMER or MetaCyc_GH4R_350_MONOMER | -
succinate:acceptor oxidoreductase | AH2 + fumarate(2-) <=> succinate(2-) + an oxidized electron acceptor | intracellular | 1.3.99.1 | Thena_0190 or Thena_0192 or Thena_0193 or MetaCyc_GH4R_193_MONOMER or MetaCyc_GH4R_196_MONOMER | -
MNXR57578_i | 2 H(+) + 2-iminoacetate + 5'-deoxyadenosine + L-methionine zwitterion + 4-methylphenol + an oxidized electron acceptor <=> S-adenosyl-L-methionine + AH2 + L-tyrosine zwitterion | intracellular | 4.1.99.19 | - | -
formate:acceptor oxidoreductase | H(+) + formate + an oxidized electron acceptor <=> CO(2) + AH2 | intracellular | 1.1.99.33 | MetaCyc_GH4R_1077_MONOMER or MetaCyc_GH4R_1183_MONOMER or MetaCyc_GH4R_1187_MONOMER or MetaCyc_GH4R_1567_MONOMER | -
NADH:acceptor oxidoreductase | H(+) + NADH(2-) + an oxidized electron acceptor <=> AH2 + NAD(+) | intracellular | 1.6.99.3, 1.6.99.5 | MetaCyc_GH4R_656_MONOMER or MetaCyc_GH4R_658_MONOMER or MetaCyc_GH4R_1076_MONOMER or MetaCyc_GH4R_1104_MONOMER or MetaCyc_GH4R_1797_MONOMER or MetaCyc_GH4R_1798_MONOMER or MetaCyc_GH4R_1799_MONOMER or MetaCyc_GH4R_1802_MONOMER or MetaCyc_GH4R_1805_MONOMER or MetaCyc_GH4R_1808_MONOMER or MetaCyc_GH4R_1809_MONOMER or MetaCyc_GH4R_1810_MONOMER | -
MNXR58298_i | H2O + carbon monoxide + an oxidized electron acceptor <=> CO(2) + AH2 | intracellular | 1.2.99.2 | MetaCyc_GH4R_36_MONOMER | -
NADPH:acceptor oxidoreductase | H(+) + NADPH + an oxidized electron acceptor <=> AH2 + NADP(+) | intracellular | 1.6.99.1, 1.6.99.6 | MetaCyc_GH4R_559_MONOMER | -
MNXR62055_i | H2O + 3-demethylubiquinol-8 + an oxidized electron acceptor <=> 5-methoxy-2-methyl-3-octaprenylhydroquinone + AH2 + dioxygen | intracellular | 1.14.-.- | - | -
MNXR36762_i | H(+) + 5-methoxy-2-methyl-3-octaprenylhydroquinone + S-adenosyl-L-homocysteine <=> S-adenosyl-L-methionine + 6-methoxy-2-octaprenylhydroquinone | intracellular | 2.1.1.201 | MetaCyc_GH4R_1479_MONOMER | -
MNXR36761_i | H2O + NADP(+) + 6-methoxy-2-octaprenylhydroquinone <=> H(+) + 2-methoxy-6-(all-trans-octaprenyl)phenol + dioxygen + NADPH | intracellular | 1.14.13.- | - | -
MNXR22261_i | H(+) + 2-iminoacetate + hydrogen peroxide <=> glycine + dioxygen | intracellular | 1.4.3.19 | - | -
MNXR63891_i | 2-amino-3-hydroxybutanoic acid <=> glycine + acetaldehyde | intracellular | 4.1.2.5 | MetaCyc_GH4R_1194_MONOMER | -
MNXR19333_i | nitroethane + dioxygen <=> nitrite + acetaldehyde + MNXM9214_i | intracellular | 1.13.12.16 | MetaCyc_GH4R_1481_MONOMER | -
fluoroacetaldehyde:L-threonine aldehydetransferase | 4-fluoro-L-threonine zwitterion + acetaldehyde <=> L-threonine zwitterion + fluoroacetaldehyde | intracellular | 2.2.1.8 | - | -
fluoroacetaldehyde:NAD+ oxidoreductase | H2O + fluoroacetaldehyde + NAD(+) <=> 2 H(+) + NADH(2-) + fluoroacetate | intracellular | 1.2.1.69 | - | -
L-Histidinol:NAD+ oxidoreductase | 3 H(+) + 2 NADH(2-) + L-histidine zwitterion <=> L-histidinol(1+) + H2O + 2 NAD(+) | intracellular | 1.1.1.23 | Thena_0700 or MetaCyc_GH4R_718_MONOMER | -
MNXR26379_i | 2 H(+) + NADH(2-) + urate <=> 9H-xanthine + H2O + NAD(+) | intracellular | 1.17.1.4 | - | -
MNXR21503_i | H(+) + NADH(2-) + 3-dehydrocholate <=> isocholate + NAD(+) | intracellular | - | - | -
RXN66-479 | phytenal: C20H38O + NAD(+) + H2O <=> phytenate: C20H37O2 + NADH(2-) + 2 H(+) | intracellular | - | - | -
MNXR23953_i | H(+) + NADH(2-) + a trans tetradec-2-enoyl-[acp] <=> a myristoyl-[acp] + NAD(+) | intracellular | 1.3.1.9 | MetaCyc_GH4R_1732_MONOMER | -
MNXR37201_i | holo-[acyl-carrier protein] + Kdo2-lipid A(6-) <=> (KDO)2-(lauroyl)-lipid IVA + a myristoyl-[acp] | intracellular | 2.3.1.- | MetaCyc_GH4R_594_MONOMER or MetaCyc_GH4R_1215_MONOMER | -
MNXR37885_i | CO(2) + a 3-oxo-palmitoyl-[acp] + holo-[acyl-carrier protein] <=> a myristoyl-[acp] + a malonyl-[acp] | intracellular | 2.3.1.41 | - | -
MNXR64030_i | a cis,cis-delta3,15-C34:2-[acp] + a malonyl-[acp] <=> a cis,cis-delta5,17-3-oxo-C36:2-[acp] + CO(2) + holo-[acyl-carrier protein] | intracellular | 2.3.1.179 | MetaCyc_GH4R_1480_MONOMER | -
MNXR64058_i | H(+) + a cis,cis-delta5,17-3-oxo-C36:2-[acp] + NADPH <=> a cis,cis-delta5,17-3-hydroxyC36:2[acp] + NADP(+) | intracellular | 1.1.1.100 | MetaCyc_GH4R_1483_MONOMER | -
MNXR64035_i | H(+) + a cis-delta9-3-oxo-C28:1-[acp] + NADPH <=> a cis-delta9-3-hydroxyC28:1-[acp] + NADP(+) | intracellular | 1.1.1.100 | MetaCyc_GH4R_1483_MONOMER | -
MNXR64021_i | H(+) + a cis-delta11-3-oxo-C30:1-[acp] + NADPH <=> a cis-delta11-3-hydroxyC30:1-[acp] + NADP(+) | intracellular | 1.1.1.100 | MetaCyc_GH4R_1483_MONOMER | -
MNXR23882_i | H(+) + NADPH + a 3-oxo-palmitoyl-[acp] <=> an (R)-3-hydroxypalmitoyl-[acp] + NADP(+) | intracellular | 1.1.1.100 | MetaCyc_GH4R_1483_MONOMER | -
MNXR20008_i | H2O + a trans hexadecenoyl-[acp] <=> an (R)-3-hydroxypalmitoyl-[acp] | intracellular | 4.2.1.59 | - | -
MNXR64043_i | H(+) + a cis-delta21-3-oxo-C40:1-[acp] + NADPH <=> a cis-delta21-3-hydroxyC40:1-[acp] + NADP(+) | intracellular | 1.1.1.100 | MetaCyc_GH4R_1483_MONOMER | -
MNXR64012_i | H(+) + a cis-delta19-3-oxo-C38:1-[acp] + NADPH <=> a cis-delta19-3-hydroxyC38:1-[acp] + NADP(+) | intracellular | 1.1.1.100 | MetaCyc_GH4R_1483_MONOMER | -
MNXR64031_i | H(+) + a cis,cis-delta13,25-3-oxo-C44:2-[acp] + NADPH <=> a cis,cis-delta13,25-3-hydroxyC44:2-[acp] + NADP(+) | intracellular | 1.1.1.100 | MetaCyc_GH4R_1483_MONOMER | -
MNXR23892_i | H(+) + a 3-oxo-cis-vaccenoyl-[acp] + NADPH <=> a (R)-3-hydroxy-cis-vaccenoyl-[acp] + NADP(+) | intracellular | 1.1.1.100 | MetaCyc_GH4R_1483_MONOMER | -
MNXR23893_i | a (R)-3-hydroxy-cis-vaccenoyl-[acp] <=> a cis-vaccen-2-enoyl-[acp] + H2O | intracellular | 4.2.1.59 | - | -
MNXR23894_i | H(+) + a cis-vaccen-2-enoyl-[acp] + NADPH <=> a cis-vaccenoyl-[acp] + NADP(+) | intracellular | - | - | -
MNXR37890_i | H(+) + cis-vaccenate + holo-[acyl-carrier protein] <=> a cis-vaccenoyl-[acp] + H2O | intracellular | 3.1.2.14 | - | -
MNXR61881_i | H(+) + an aromatic aldehyde + NADPH <=> phenol + NADP(+) | intracellular | 1.1.1.91 | MetaCyc_GH4R_891_MONOMER | -
MNXR20965_i | H(+) + a 3-oxo-cis-Δ7-tetradecenoyl-[acp] + NADPH <=> a 3R-hydroxy cis Δ7-tetradecenoyl-[acp] + NADP(+) | intracellular | 1.1.1.100 | MetaCyc_GH4R_1483_MONOMER | -
MNXR20966_i | a 3R-hydroxy cis Δ7-tetradecenoyl-[acp] <=> a trans-Δ3-cis-Δ7-tetradecenoyl-[acp] + H2O | intracellular | 4.2.1.59 | - | -
MNXR20967_i | H(+) + a trans-Δ3-cis-Δ7-tetradecenoyl-[acp] + NADPH <=> a cis-Δ7-tetradecenoyl-[acp] + NADP(+) | intracellular | 1.3.1.10 | - | -
MNXR37316_i | a 3-oxo-cis-Δ9-hexadecenoyl-[acp] + CO(2) + holo-[acyl-carrier protein] <=> a cis-Δ7-tetradecenoyl-[acp] + a malonyl-[acp] | intracellular | 2.3.1.41 | - | -
MNXR64046_i | a cis,cis-delta11,23-C42:2-[acp] + a malonyl-[acp] <=> a cis,cis-delta13,25-3-oxo-C44:2-[acp] + CO(2) + holo-[acyl-carrier protein] | intracellular | 2.3.1.179 | MetaCyc_GH4R_1480_MONOMER | -
MNXR64060_i | a cis,cis-delta13,25-C44:2-[acp] + a malonyl-[acp] <=> a cis,cis-delta15,27-3-oxo-C46:2-[acp] + CO(2) + holo-[acyl-carrier protein] | intracellular | 2.3.1.179 | MetaCyc_GH4R_1480_MONOMER | -
MNXR64065_i | H(+) + a cis,cis-delta15,27-3-oxo-C46:2-[acp] + NADPH <=> a cis,cis-delta15,27-3-hydroxyC46:2-[acp] + NADP(+) | intracellular | 1.1.1.100 | MetaCyc_GH4R_1483_MONOMER | -
MNXR64085_i | H(+) + a cis,cis-delta11,29-3-oxo-C48:2-[acp] + NADPH <=> a cis,cis-delta11,29-3-hydroxy C48:2-[acp] + NADP(+) | intracellular | 1.1.1.100 | MetaCyc_GH4R_1483_MONOMER | -
MNXR64074_i | H(+) + a cis,cis-delta21,39-3-oxo-C58:2-[acp] + NADPH <=> a cis,cis-delta21,39-3-hydroxyC58:2-[acp] + NADP(+) | intracellular | 1.1.1.100 | MetaCyc_GH4R_1483_MONOMER | -
MNXR63883_i | H(+) + NADPH + 4-nitrobenzaldehyde <=> NADP(+) + 4-nitrobenzyl alcohol | intracellular | 1.1.1.91 | - | -
MNXR64040_i | H(+) + a cis,cis-delta7,19-3-oxo-C38:2-[acp] + NADPH <=> a cis,cis-delta7,19-3-hydroxyC38:2-[acp] + NADP(+) | intracellular | 1.1.1.100 | MetaCyc_GH4R_1483_MONOMER | -
MNXR21510_i | H(+) + a 3-oxo-pimelyl-[acp] methyl ester + NADPH <=> a 3R-hydroxypimelyl-[acp] methyl ester + NADP(+) | intracellular | 1.1.1.100 | MetaCyc_GH4R_1483_MONOMER | -
MNXR21511_i | a 3R-hydroxypimelyl-[acp] methyl ester <=> an enoylpimelyl-[acp] methyl ester + H2O | intracellular | 4.2.1.59 | - | -
MNXR21512_i | H(+) + an enoylpimelyl-[acp] methyl ester + NADPH <=> a pimelyl-[acp] methyl ester + NADP(+) | intracellular | 1.3.1.10 | - | -
MNXR21513_i | H(+) + a pimelyl-[acp] + methanol <=> a pimelyl-[acp] methyl ester + H2O | intracellular | 3.1.1.85 | - | -
MNXR64091_i | H(+) + a cis,cis-delta19,31-3-oxo-C50:2-[acp] + NADPH <=> a cis,cis-delta19,31-3-hydroxyC50:2-[acp] + NADP(+) | intracellular | 1.1.1.100 | MetaCyc_GH4R_1483_MONOMER | -
MNXR24442_i | NADPH + a 3-oxo-behenoyl-[acp] <=> NADP(+) + a (R)-3-hydroxybehenoyl-[acp] | intracellular | 1.1.1.100 | MetaCyc_GH4R_1483_MONOMER | -
MNXR64017_i | H(+) + a cis,cis-delta15,33-3-oxo-C52:2-[acp] + NADPH <=> a cis,cis-delta15,33-3-hydroxy C52:2-[acp] + NADP(+) | intracellular | 1.1.1.100 | MetaCyc_GH4R_1483_MONOMER | -
MNXR24132_i | H(+) + a trans-Δ3-cis-Δ5-dodecenoyl-[acp] + NADPH <=> a cis-Δ5-dodecenoyl-[acp] + NADP(+) | intracellular | 1.3.1.10 | - | -
MNXR37315_i | a 3-oxo-cis-Δ7-tetradecenoyl-[acp] + CO(2) + holo-[acyl-carrier protein] <=> a cis-Δ5-dodecenoyl-[acp] + a malonyl-[acp] | intracellular | 2.3.1.41 | - | -
MNXR64087_i | a cis,cis-delta17,29-C48:2-[acp] + a malonyl-[acp] <=> a cis,cis-delta19,31-3-oxo-C50:2-[acp] + CO(2) + holo-[acyl-carrier protein] | intracellular | 2.3.1.179 | MetaCyc_GH4R_1480_MONOMER | -
MNXR64055_i | a cis,cis-delta17,35-C54:2-[acp] + a malonyl-[acp] <=> a cis,cis-delta19,37-3-oxo-C56:2-[acp] + CO(2) + holo-[acyl-carrier protein] | intracellular | 2.3.1.179 | MetaCyc_GH4R_1480_MONOMER | -
MNXR64059_i | H(+) + a cis,cis-delta19,37-3-oxo-C56:2-[acp] + NADPH <=> a cis,cis-delta19,37-3-hydroxy-C56:2-[acp] + NADP(+) | intracellular | 1.1.1.100 | MetaCyc_GH4R_1483_MONOMER | -
MNXR23932_i | H(+) + a 3-oxo-stearoyl-[acp] + NADPH <=> a (R)-3-hydroxystearoyl-[acp] + NADP(+) | intracellular | 1.1.1.100 | MetaCyc_GH4R_1483_MONOMER | -
MNXR23933_i | a trans-octadec-2-enoyl-[acp] + H2O <=> a (R)-3-hydroxystearoyl-[acp] | intracellular | 4.2.1.59 | - | -
MNXR64080_i | H(+) + a cis-delta5-3-oxo-C24:1-[acp] + NADPH <=> a cis-delta5-3-hydroxyC24:1-[acp] + NADP(+) | intracellular | 1.1.1.100 | MetaCyc_GH4R_1483_MONOMER | -
MNXR64056_i | H(+) + a cis,cis-delta7,25-3-oxo-C44:2-[acp] + NADPH <=> a cis,cis-delta7,25-3-hydroxyC44:2-[acp] + NADP(+) | intracellular | 1.1.1.100 | MetaCyc_GH4R_1483_MONOMER | -
MNXR62742_i | H(+) + NADPH + a 3-oxo-docosapentaenoyl [acp] <=> NADP(+) + 3R-hydroxy-docosapentaenoyl [acp] | intracellular | 1.1.1.100 | MetaCyc_GH4R_1483_MONOMER | -
MNXR20969_i | H(+) + a 3-oxo-cis-Δ9-hexadecenoyl-[acp] + NADPH <=> a 3R-hydroxy cis Δ9-hexadecenoyl-[acp] + NADP(+) | intracellular | 1.1.1.100 | MetaCyc_GH4R_1483_MONOMER | -
MNXR20970_i | a 3R-hydroxy cis Δ9-hexadecenoyl-[acp] <=> a trans-Δ3-cis-Δ9-hexadecenoyl-[acp] + H2O | intracellular | 4.2.1.59 | - | -
MNXR20971_i | H(+) + a trans-Δ3-cis-Δ9-hexadecenoyl-[acp] + NADPH <=> NADP(+) + a palmitoleoyl-[acp] | intracellular | 1.3.1.10 | - | -
MNXR36778_i | a 3-oxo-cis-vaccenoyl-[acp] + CO(2) + holo-[acyl-carrier protein] <=> a palmitoleoyl-[acp] + a malonyl-[acp] | intracellular | 2.3.1.179 | MetaCyc_GH4R_1480_MONOMER | -
MNXR37888_i | H2O + a palmitoleoyl-[acp] <=> H(+) + holo-[acyl-carrier protein] + palmitoleate | intracellular | 3.1.2.14 | - | -
MNXR64023_i | a cis,cis-delta7,19-C38:2-[acp] + a malonyl-[acp] <=> a cis,cis-delta9,21-3-oxo-C40:2-[acp] + CO(2) + holo-[acyl-carrier protein] | intracellular | 2.3.1.179 | MetaCyc_GH4R_1480_MONOMER | -
MNXR64037_i | H(+) + a cis,cis-delta9,21-3-oxo-C40:2-[acp] + NADPH <=> a cis,cis-delta9,21-3-hydroxyC40:2-[acp] + NADP(+) | intracellular | 1.1.1.100 | MetaCyc_GH4R_1483_MONOMER | -
MNXR23864_i | H(+) + NADPH + a 3-oxo-hexanoyl-[acp] <=> an (R)-3-hydroxyhexanoyl-[acp] + NADP(+) | intracellular | 1.1.1.100 | MetaCyc_GH4R_1483_MONOMER | -
MNXR23865_i | H2O + a trans hex-2-enoyl-[acp] <=> an (R)-3-hydroxyhexanoyl-[acp] | intracellular | 4.2.1.59 | - | -
MNXR64086_i | H(+) + a cis-delta17-3-oxo-C36:1-[acp] + NADPH <=> a cis-delta17-3-hydroxyC36:1-[acp] + NADP(+) | intracellular | 1.1.1.100 | MetaCyc_GH4R_1483_MONOMER | -
MNXR21508_i | H(+) + an enoylglutaryl-[acp] methyl ester + NADPH <=> a glutaryl-[acp] methyl ester + NADP(+) | intracellular | 1.3.1.10 | - | -
MNXR37413_i | a 3-oxo-pimelyl-[acp] methyl ester + CO(2) + holo-[acyl-carrier protein] <=> a glutaryl-[acp] methyl ester + a malonyl-[acp] | intracellular | 2.3.1.41 | - | -
MNXR64010_i | a cis,cis-delta11,29-C48:2-[acp] + a malonyl-[acp] <=> a cis,cis-delta13,31-3-oxo-C50:2-[acp] + CO(2) + holo-[acyl-carrier protein] | intracellular | 2.3.1.179 | MetaCyc_GH4R_1480_MONOMER | -
MNXR64011_i | H(+) + a cis,cis-delta13,31-3-oxo-C50:2-[acp] + NADPH <=> a cis,cis-delta13,31-3-hydroxy C50:2-[acp] + NADP(+) | intracellular | 1.1.1.100 | MetaCyc_GH4R_1483_MONOMER | -
MNXR62733_i | H(+) + NADPH + 3-oxo-eicosatrienoyl-CoA <=> NADP(+) + 3-hydroxy-eicosatrienoyl-CoA | intracellular | 1.1.1.100 | MetaCyc_GH4R_1483_MONOMER | -
MNXR23861_i | H(+) + NADPH + an acetoacetyl-[acp] <=> NADP(+) + a (R)-3-hydroxybutanoyl-[acp] | intracellular | 1.1.1.100 | MetaCyc_GH4R_1483_MONOMER | -
MNXR20006_i | H2O + a crotonyl-[acp] <=> a (R)-3-hydroxybutanoyl-[acp] | intracellular | 4.2.1.59 | - | -
MNXR64075_i | H(+) + a cis,cis-delta11,23-3-oxo-C42:2-[acp] + NADPH <=> a cis,cis-delta11,23-3-hydroxyC42:2-[acp] + NADP(+) | intracellular | 1.1.1.100 | MetaCyc_GH4R_1483_MONOMER | -
MNXR23874_i | H(+) + NADPH + a 3-oxo-dodecanoyl-[acp] <=> a (R)-3-hydroxydodecanoyl-[acp] + NADP(+) | intracellular | 1.1.1.100 | MetaCyc_GH4R_1483_MONOMER | -
MNXR23875_i | H2O + a trans dodec-2-enoyl-[acp] <=> a (R)-3-hydroxydodecanoyl-[acp] | intracellular | 4.2.1.59 | - | -
MNXR23871_i | H(+) + NADPH + a 3-oxo-decanoyl-[acp] <=> NADP(+) + an (R)-3-hydroxydecanoyl-[acp] | intracellular | 1.1.1.100 | MetaCyc_GH4R_1483_MONOMER | -
MNXR20342_i | H2O + a trans-Δ2-decenoyl-[acp] <=> an (R)-3-hydroxydecanoyl-[acp] | intracellular | 4.2.1.59 | - | -
MNXR23868_i | H(+) + NADPH + a 3-oxo-octanoyl-[acp] <=> a (R)-3-hydroxyoctanoyl-[acp] + NADP(+) | intracellular | 1.1.1.100 | MetaCyc_GH4R_1483_MONOMER | -
MNXR20007_i | H2O + a trans oct-2-enoyl-[acp] <=> a (R)-3-hydroxyoctanoyl-[acp] | intracellular | 4.2.1.59 | - | -
MNXR62581_i | H(+) + plastoquinone-9 + NADPH <=> plastoquinol-9 + NADP(+) | intracellular | 1.6.5.2 | MetaCyc_GH4R_1803_MONOMER or MetaCyc_GH4R_1806_MONOMER or MetaCyc_GH4R_1807_MONOMER | -
MNXR26753_i | 2 plastoquinol-9 + dioxygen <=> 2 plastoquinone-9 + 2 H2O + 4 hnu | intracellular | 1.10.3.9 | MetaCyc_GH4R_1804_MONOMER | -
MNXR24130_i | H(+) + a 3-oxo-cis-Δ5-dodecenoyl-[acp] + NADPH <=> a 3R-hydroxy cis Δ5-dodecenoyl-[acp] + NADP(+) | intracellular | 1.1.1.100 | MetaCyc_GH4R_1483_MONOMER | -
MNXR24131_i | a trans-Δ3-cis-Δ5-dodecenoyl-[acp] + H2O <=> a 3R-hydroxy cis Δ5-dodecenoyl-[acp] | intracellular | 4.2.1.59 | - | -
MNXR23878_i | H(+) + NADPH + a 3-oxo-myristoyl-[acp] <=> NADP(+) + an (3R)-3-hydroxymyristoyl-[acp] | intracellular | 1.1.1.100 | MetaCyc_GH4R_1483_MONOMER | -
MNXR38095_i | UDP-N-acetyl-alpha-D-glucosamine(2-) + an (3R)-3-hydroxymyristoyl-[acp] <=> UDP-3-O-[(3R)-3-hydroxytetradecanoyl]-N-acetyl-alpha-D-glucosamine + holo-[acyl-carrier protein] | intracellular | 2.3.1.129 | MetaCyc_GH4R_61_MONOMER | -
MNXR64076_i | a cis,cis-delta15,27-C46:2-[acp] + a malonyl-[acp] <=> a cis,cis-delta17,29-3-oxo-C48:2-[acp] + CO(2) + holo-[acyl-carrier protein] | intracellular | 2.3.1.179 | MetaCyc_GH4R_1480_MONOMER | -
MNXR64048_i | a cis,cis-delta5,23-C42:2-[acp] + a malonyl-[acp] <=> a cis,cis-delta7,25-3-oxo-C44:2-[acp] + CO(2) + holo-[acyl-carrier protein] | intracellular | 2.3.1.179 | MetaCyc_GH4R_1480_MONOMER | -
MNXR64088_i | a cis,cis-delta5,17-C36:2-[acp] + a malonyl-[acp] <=> a cis,cis-delta7,19-3-oxo-C38:2-[acp] + CO(2) + holo-[acyl-carrier protein] | intracellular | 2.3.1.179 | MetaCyc_GH4R_1480_MONOMER | -
MNXR64071_i | a malonyl-[acp] + a cis,cis-delta19-37-C56:2-[acp] <=> a cis,cis-delta21,39-3-oxo-C58:2-[acp] + CO(2) + holo-[acyl-carrier protein] | intracellular | 2.3.1.179 | MetaCyc_GH4R_1480_MONOMER | -
MNXR64082_i | a cis,cis-delta11,29-3-oxo-C48:2-[acp] + CO(2) + holo-[acyl-carrier protein] <=> a cis,cis-delta9,27-C46:2-[acp] + a malonyl-[acp] | intracellular | 2.3.1.179 | MetaCyc_GH4R_1480_MONOMER | -
MNXR64069_i | a cis,cis-delta7,25-C44:2-[acp] + a malonyl-[acp] <=> a cis,cis-delta9,27-3-oxo-C46:2-[acp] + CO(2) + holo-[acyl-carrier protein] | intracellular | 2.3.1.179 | MetaCyc_GH4R_1480_MONOMER | -
MNXR64073_i | H(+) + a cis,cis-delta9,27-3-oxo-C46:2-[acp] + NADPH <=> a cis,cis-delta9,27-3-hydroxyC46:2-[acp] + NADP(+) | intracellular | 1.1.1.100 | MetaCyc_GH4R_1483_MONOMER | -
NADPH:quinone oxidoreductase | H(+) + a quinone + NADPH <=> a quinol + NADP(+) | intracellular | 1.6.5.10, 1.6.5.2 | MetaCyc_GH4R_1803_MONOMER or MetaCyc_GH4R_1806_MONOMER or MetaCyc_GH4R_1807_MONOMER | -
MNXR64180_i | a quinone + shikimate <=> a quinol + 3-Dehydroshikimate | intracellular | 1.1.5.8 | MetaCyc_GH4R_1713_MONOMER | -
MNXR64052_i | H(+) + a cis-delta7-3-oxo-C26:1-[acp] + NADPH <=> a cis-delta7-3-hydroxyC26:1-[acp] + NADP(+) | intracellular | 1.1.1.100 | MetaCyc_GH4R_1483_MONOMER | -
MNXR24265_i | 3 H(+) + methyl-1,4-benzoquinone + NADPH <=> methyl-1,4-benzoquinol + NADP(+) | intracellular | 1.6.5.- | MetaCyc_GH4R_1803_MONOMER or MetaCyc_GH4R_1806_MONOMER or MetaCyc_GH4R_1807_MONOMER | -
MNXR62516_i | H(+) + H(+) + apo-4'-lycopenoate + NADPH <=> apo-4'-lycopenal + H2O + NADP(+) | intracellular | 1.2.1.- | MetaCyc_GH4R_322_MONOMER or MetaCyc_GH4R_908_MONOMER | -
MNXR5632_i | H(+) + oxalatosuccinate(3-) + NADPH <=> D-threo-isocitrate(3-) + NADP(+) | intracellular | 1.1.1.-, 1.1.1.42 | MetaCyc_GH4R_1137_MONOMER | -
MNXR444_i | H2O + cis-aconitate(3-) <=> D-threo-isocitrate(3-) | intracellular | 4.2.1.3 | - | -
MNXR3069_i | D-threo-isocitrate(3-) + NADP(+) <=> CO(2) + 2-oxoglutarate + NADPH | intracellular | 1.1.1.42 | MetaCyc_GH4R_1137_MONOMER | -
L-glutamate:ferredoxin oxidoreductase (deaminating) | 3 H(+) + NH4(+) + 2 reduced ferredoxin + 2-oxoglutarate <=> 2 oxidized ferredoxin + H2O + L-glutamate | intracellular | 1.4.7.1 | MetaCyc_GH4R_117_MONOMER | -
MNXR57132_i | H(+) + CO(2) + reduced ferredoxin <=> oxidized ferredoxin + H2O + carbon monoxide | intracellular | 1.2.7.4 | - | -
MNXR57577_i | 3 H(+) + 5'-deoxyadenosine + formate + L-methionine zwitterion + 4-amino-2-methyl-5-phosphonatomethylpyrimidine(2-) + carbon monoxide <=> S-adenosyl-L-methionine + 5-amino-1-(5-phosphonato-D-ribosyl)imidazol-3-ium | intracellular | 4.1.99.17 | MetaCyc_GH4R_513_MONOMER | -
MNXR20781_i | S-adenosyl-L-methionine + an inactive ribonucleoside triphosphate reductase <=> an active ribonucleoside triphosphate reductase + 5'-deoxyadenosine + L-methionine zwitterion | intracellular | 1.97.1.- | MetaCyc_GH4R_1121_MONOMER | -
MNXR49040_i | H(+) + biotin + 2 5'-deoxyadenosine + 2 L-methionine zwitterion + an unsulfurated sulfur acceptor <=> dethiobiotin(1-) + 2 S-adenosyl-L-methionine + S-sulfanyl-[acceptor] | intracellular | 2.8.1.6 | MetaCyc_GH4R_1771_MONOMER | -
MNXR49618_i | an L-cysteine desulfurase + S-sulfanyl-[acceptor] <=> an [L-cysteine desulfurase]-S-sulfanyl-L-cysteine + a sulfur acceptor | intracellular | - | MetaCyc_GH4R_215_MONOMER or MetaCyc_GH4R_1156_MONOMER | -
MNXR22265_i | AMP + an L-cysteine desulfurase + a thiocarboxy-adenylated-[ThiS-Protein] <=> an [L-cysteine desulfurase]-S-sulfanyl-L-cysteine + a carboxy-adenylated-[ThiS sulfur-carrier protein] | intracellular | - | - | -
MNXR24160_i | L-cysteine zwitterion + an L-cysteine desulfurase <=> L-alanine zwitterion + an [L-cysteine desulfurase]-S-sulfanyl-L-cysteine | intracellular | 2.8.1.7 | MetaCyc_GH4R_215_MONOMER or MetaCyc_GH4R_1156_MONOMER | -
MNXR49832_i | L-cysteine zwitterion + a [ThiI sulfur-carrier protein]-L-cysteine <=> a [ThiI sulfur-carrier protein]-S-sulfanylcysteine + L-alanine zwitterion | intracellular | 2.8.1.7 | MetaCyc_GH4R_215_MONOMER or MetaCyc_GH4R_1156_MONOMER | -